A KEGG organism pathway
Organism: Serratia sp. JSRIV001 (Prokaryotes > Bacteria > Enterobacteria > Serratia)
Genes are placed on KEGG's reference pathway by orthology. The organism may not use every step.
Only part of this genome's gene assignments is listed here.

## Reaction sequence 1 (genes listed for only part of it)
Step 1: Nitrate => Nitrite. Nitrite + Acceptor + H2O <=> Nitrate + Reduced acceptor (R00798, EC 1.7.99.-). Catalysed by nitrate reductase gamma subunit: narI (KGP17_16160); nitrate reductase (cytochrome): napA (KGP17_19360). Alternatively: Nitrate + Hydroquinone <=> Nitrite + Quinone + H2O (R09497, EC 1.7.5.1). Catalysed by nitrate reductase gamma subunit: narI. Alternatively: 2 Ferrocytochrome + Nitrate <=> 2 Ferricytochrome + Nitrite + H2O (R03071, EC 1.9.6.1). Catalysed by nitrate reductase (cytochrome): napA.
Step 2: Nitrite => Ammonia. Reaction R00787 or R05712.

## Further reactions
- Ammonia => L-Glutamine. ATP + L-Glutamate + Ammonia <=> ADP + Orthophosphate + L-Glutamine (R00253, EC 6.3.1.2). Catalysed by glutamine synthetase: glnA (KGP17_26855).
- L-Glutamate <=> Ammonia. L-Glutamate + NADP+ + H2O <=> 2-Oxoglutarate + Ammonia + NADPH + H+ (R00248, EC 1.4.1.13, 1.4.1.4). Catalysed by glutamate dehydrogenase (NADP+): gdhA (KGP17_25845); glutamate synthase (NADPH) large chain: gltB (KGP17_24085).
- L-Glutamine => L-Glutamate. 2 L-Glutamate + NADP+ <=> L-Glutamine + 2-Oxoglutarate + NADPH + H+ (R00114, EC 1.4.1.13). Catalysed by glutamate synthase (NADPH) large chain: gltB.
- HCO3- + Cyanate => Carbamate. Cyanate + H+ + HCO3- <=> CO2 + Carbamate (R03546, EC 4.2.1.104). Catalysed by cyanate lyase: cynS (KGP17_08705).
- Hydroxylamine => Ammonia. Ammonia + NAD+ + H2O <=> Hydroxylamine + NADH + H+ (R00143, EC 1.7.99.1). Catalysed by hydroxylamine reductase: hcp (KGP17_09395).

## Other genes on the map
- KGP17_16185: NarK family nitrate/nitrite MFS transporter [K02575]

The pathway described above: Nitrogen metabolism - Serratia sp. JSRIV001
KEGG pathway serv00910
Class: Metabolism > Energy metabolism

The biological process of the nitrogen cycle is a complex interplay among different microorganisms catalyzing different reactions, where nitrogen is found in various oxidation states ranging from +5 in nitrate to -3 in ammonia. The core nitrogen cycle involves four reduction pathways and two oxidation pathways. Nitrogen fixation is the process of reducing atmospheric molecular nitrogen to ammonia, a biologically useful reduced form incorporated into amino acids and other vital compounds. The ability of fixing atmospheric nitrogen by the nitrogenase enzyme complex is present in restricted prokaryotes (diazotrophs). The other reduction pathways are assimilatory nitrate reduction and dissimilatory nitrate reduction both for conversion to ammonia, and denitrification. Denitrification is a respiration in which nitrate or nitrite is reduced as a terminal electron acceptor under low oxygen or anoxic conditions, producing gaseous nitrogen compounds (N2, NO and N2O) to the atmosphere. The two oxidation pathways are nitrification and anaerobic ammonium oxidation (anammox). Nitrification is the oxidation of ammonia (NH3) with oxygen into nitrite followed by the oxidation of nitrite into nitrate. The first step is performed by ammonia-oxidizing microorganisms (e.g., Nitrosomonas and Nitrosococcus) and the second step by nitrite-oxidizing microorganisms (e.g., Nitrobacter). Anammox is a biochemical process of oxidizing ammonium (NH4+) into dinitrogen gas (N2) using nitrite as an electron acceptor. It occurs in the anammoxosome, a membrane bound compartment inside the cytoplasm, of anammox bacteria (e.g., Planctomycetes).

## Modules complete in this genome
- Dissimilatory nitrate reduction, nitrate => ammonia (M00530)
